ModelinRefCondition_allSinks (SystemsBioinformatics/cbmpy): Cell Envelope Biosynthesis
Organism: an organism or community that the file does not name
70 reactions.
The model file names no subsystems; reactions are grouped by the subsystem or pathway that their identifiers have in BiGG, VMH, KEGG or MetaCyc, so a group may be only a fragment of its pathway.

reaction | equation | compartment | EC | gene rule | PMID
glutamine-fructose-6-phosphate transaminase | L-Glutamine + D-Fructose 6-phosphate => L-Glutamate + D-Glucosamine 6-phosphate | cytosol | 2.6.1.16 | - | -
phosphoglucosamine mutase | D-Glucosamine 1-phosphate <=> D-Glucosamine 6-phosphate | cytosol | 5.4.2.10 | - | -
glutamate racemase | D-Glutamate <=> L-Glutamate | cytosol | 5.1.1.3 | - | -
3-oxoacyl-[acyl-carrier-protein] reductase (n-C4_0) | H+ + NADPH + Acetoacetyl-ACP <=> (3R)-3-Hydroxyacyl-[acyl-carrier protein] + NADP+ | cytosol | 1.1.1.100 | - | -
3-hydroxyacyl-[acyl-carrier-protein] dehydratase (n-C4_0) | (3R)-3-Hydroxyacyl-[acyl-carrier protein] => H2O + But-2-enoyl-[acyl-carrier protein] | cytosol | 4.2.1.58 | - | -
enoyl-[acyl-carrier-protein] reductase (NADPH) (n-C4_0) | H+ + But-2-enoyl-[acyl-carrier protein] + NADPH => NADP+ + Butyryl-ACP (n-C4_0ACP) | cytosol | 2.3.1.86 | - | -
3-oxoacyl-[acyl-carrier-protein] synthase (n-C6_0) | H+ + Malonyl-[acyl-carrier protein] + Butyryl-ACP (n-C4_0ACP) => CO2 + 3-Oxohexanoyl-[acyl-carrier protein] + acyl carrier protein | cytosol | 2.3.1.86 | - | -
3-oxoacyl-[acyl-carrier-protein] reductase (n-C6_0) | H+ + NADPH + 3-Oxohexanoyl-[acyl-carrier protein] <=> (R)-3-Hydroxyhexanoyl-[acyl-carrier protein] + NADP+ | cytosol | 1.1.1.100, 2.3.1.-, 2.3.1.85 | - | -
3-hydroxyacyl-[acyl-carrier-protein] dehydratase (n-C6_0) | (R)-3-Hydroxyhexanoyl-[acyl-carrier protein] => H2O + trans-Hex-2-enoyl-[acyl-carrier protein] | cytosol | 2.3.1.-, 2.3.1.85, 2.3.1.86 | - | -
enoyl-[acyl-carrier-protein] reductase (NADPH) (n-C6_0) | H+ + trans-Hex-2-enoyl-[acyl-carrier protein] + NADPH => NADP+ + Hexanoyl-ACP (n-C6_0ACP) | cytosol | 2.3.1.86 | - | -
3-oxoacyl-[acyl-carrier-protein] synthase (n-C8_0) | H+ + Malonyl-[acyl-carrier protein] + Hexanoyl-ACP (n-C6_0ACP) => CO2 + 3-Oxooctanoyl-[acyl-carrier protein] + acyl carrier protein | cytosol | 2.3.1.86 | - | -
3-oxoacyl-[acyl-carrier-protein] reductase (n-C8_0) | H+ + NADPH + 3-Oxooctanoyl-[acyl-carrier protein] <=> (R)-3-Hydroxyoctanoyl-[acyl-carrier protein] + NADP+ | cytosol | 1.1.1.100, 2.3.1.-, 2.3.1.85 | - | -
3-hydroxyacyl-[acyl-carrier-protein] dehydratase (n-C8_0) | (R)-3-Hydroxyoctanoyl-[acyl-carrier protein] => H2O + trans-Oct-2-enoyl-[acyl-carrier protein] | cytosol | 2.3.1.-, 2.3.1.85, 2.3.1.86 | - | -
enoyl-[acyl-carrier-protein] reductase (NADPH) (n-C8_0) | H+ + trans-Oct-2-enoyl-[acyl-carrier protein] + NADPH => NADP+ + Octanoyl-ACP (n-C8_0ACP) | cytosol | 2.3.1.86 | - | -
3-oxoacyl-[acyl-carrier-protein] synthase (n-C10_0) | H+ + Malonyl-[acyl-carrier protein] + Octanoyl-ACP (n-C8_0ACP) => CO2 + 3-Oxodecanoyl-[acyl-carrier protein] + acyl carrier protein | cytosol | 2.3.1.86 | - | -
3-oxoacyl-[acyl-carrier-protein] reductase (n-C10_0) | H+ + 3-Oxodecanoyl-[acyl-carrier protein] + NADPH <=> (R)-3-Hydroxydecanoyl-[acyl-carrier protein] + NADP+ | cytosol | 1.1.1.100, 2.3.1.-, 2.3.1.85 | - | -
3-hydroxyacyl-[acyl-carrier-protein] dehydratase (n-C10_0) | (R)-3-Hydroxydecanoyl-[acyl-carrier protein] => H2O + trans-Dec-2-enoyl-[acyl-carrier protein] | cytosol | 2.3.1.-, 2.3.1.85, 2.3.1.86 | - | -
enoyl-[acyl-carrier-protein] reductase (NADPH) (n-C10_0) | H+ + trans-Dec-2-enoyl-[acyl-carrier protein] + NADPH => NADP+ + Decanoyl-ACP (n-C10_0ACP) | cytosol | 2.3.1.86 | - | -
3-oxoacyl-[acyl-carrier-protein] synthase (n-C12_0) | H+ + Malonyl-[acyl-carrier protein] + Decanoyl-ACP (n-C10_0ACP) => CO2 + 3-Oxododecanoyl-[acyl-carrier protein] + acyl carrier protein | cytosol | 2.3.1.86 | - | -
3-oxoacyl-[acyl-carrier-protein] reductase (n-C12_0) | H+ + NADPH + 3-Oxododecanoyl-[acyl-carrier protein] <=> (R)-3-Hydroxydodecanoyl-[acyl-carrier protein] + NADP+ | cytosol | 1.1.1.100, 2.3.1.-, 2.3.1.85 | - | -
3-hydroxyacyl-[acyl-carrier-protein] dehydratase (n-C12_0) | (R)-3-Hydroxydodecanoyl-[acyl-carrier protein] => H2O + trans-Dodec-2-enoyl-[acyl-carrier protein] | cytosol | 2.3.1.-, 2.3.1.85, 2.3.1.86 | - | -
enoyl-[acyl-carrier-protein] reductase (NADPH) (n-C12_0) | H+ + trans-Dodec-2-enoyl-[acyl-carrier protein] + NADPH => NADP+ + Dodecanoyl-ACP (n-C12_0ACP) | cytosol | 2.3.1.86 | - | -
3-oxoacyl-[acyl-carrier-protein] synthase (n-C14_0) | H+ + Malonyl-[acyl-carrier protein] + Dodecanoyl-ACP (n-C12_0ACP) => CO2 + 3-Oxotetradecanoyl-[acyl-carrier protein] + acyl carrier protein | cytosol | 2.3.1.86 | - | -
3-oxoacyl-[acyl-carrier-protein] reductase (n-C14_0) | H+ + NADPH + 3-Oxotetradecanoyl-[acyl-carrier protein] => (R)-3-Hydroxytetradecanoyl-[acyl-carrier protein] + NADP+ | cytosol | 1.1.1.100, 2.3.1.-, 2.3.1.85 | - | -
3-hydroxyacyl-[acyl-carrier-protein] dehydratase (n-C14_0) | (R)-3-Hydroxytetradecanoyl-[acyl-carrier protein] => H2O + trans-Tetradec-2-enoyl-[acyl-carrier protein] | cytosol | 2.3.1.-, 2.3.1.85, 2.3.1.86 | - | -
enoyl-[acyl-carrier-protein] reductase (NADPH) (n-C14_0) | H+ + trans-Tetradec-2-enoyl-[acyl-carrier protein] + NADPH => NADP+ + Myristoyl-ACP (n-C14_0ACP) | cytosol | 2.3.1.86 | - | -
3-oxoacyl-[acyl-carrier-protein] synthase (n-C16_0) | H+ + Malonyl-[acyl-carrier protein] + Myristoyl-ACP (n-C14_0ACP) => CO2 + 3-Oxohexadecanoyl-[acyl-carrier protein] + acyl carrier protein | cytosol | 2.3.1.86 | - | -
3-oxoacyl-[acyl-carrier-protein] reductase (n-C16_0) | H+ + NADPH + 3-Oxohexadecanoyl-[acyl-carrier protein] <=> R-3-hydroxypalmitoyl-[acyl-carrier protein] + NADP+ | cytosol | 1.1.1.100, 2.3.1.-, 2.3.1.85 | - | -
3-hydroxyacyl-[acyl-carrier-protein] dehydratase (n-C16_0) | R-3-hydroxypalmitoyl-[acyl-carrier protein] => H2O + trans-Hexadec-2-enoyl-[acyl-carrier protein] | cytosol | 2.3.1.-, 2.3.1.85, 2.3.1.86 | - | -
enoyl-[acyl-carrier-protein] reductase (NADPH) (n-C16_0) | H+ + trans-Hexadec-2-enoyl-[acyl-carrier protein] + NADPH => NADP+ + Palmitoyl-ACP (n-C16_0ACP) | cytosol | 1.3.1.10 | - | -
3-oxoacyl-[acyl-carrier-protein] synthase (n-C18_0) | H+ + Malonyl-[acyl-carrier protein] + Palmitoyl-ACP (n-C16_0ACP) => CO2 + 3-Oxooctadecanoyl-[acyl-carrier protein] + acyl carrier protein | cytosol | 2.3.1.41 | - | -
3-oxoacyl-[acyl-carrier-protein] reductase (n-C18_0) | H+ + NADPH + 3-Oxooctadecanoyl-[acyl-carrier protein] => (R)-3-Hydroxyoctadecanoyl-[acyl-carrier protein] + NADP+ | cytosol | 1.1.1.100 | - | -
3-hydroxyacyl-[acyl-carrier-protein] dehydratase (n-C18_0) | (R)-3-Hydroxyoctadecanoyl-[acyl-carrier protein] => H2O + trans-octadec-2-enoyl-[acyl-carrier protein] | cytosol | 2.3.1.-, 4.2.1.-, 4.2.1.61 | - | -
enoyl-[acyl-carrier-protein] reductase (NADPH) (n-C18_0) | H+ + trans-octadec-2-enoyl-[acyl-carrier protein] + NADPH => NADP+ + Octadecanoyl-ACP (n-C18_0ACP) | cytosol | 1.3.1.10 | - | -
trans-2-decenoyl-ACP isomerase | trans-Dec-2-enoyl-[acyl-carrier protein] <=> cis-dec-3-enoyl-[acyl-carrier protein] (n-C10_1) | cytosol | - | - | -
3-oxoacyl-[acyl-carrier-protein] synthase (n-C12_1) | H+ + Malonyl-[acyl-carrier protein] + cis-dec-3-enoyl-[acyl-carrier protein] (n-C10_1) => CO2 + 3-oxo-cis-dodec-5-enoyl-[acyl-carrier protein] + acyl carrier protein | cytosol | 2.3.1.41 | - | -
3-oxoacyl-[acyl-carrier-protein] reductase (n-C12_1) | H+ + NADPH + 3-oxo-cis-dodec-5-enoyl-[acyl-carrier protein] => (R)-3-hydroxy-cis-dodec-5-enoyl-[acyl-carrier protein] + NADP+ | cytosol | 1.1.1.100 | - | -
3-hydroxyacyl-[acyl-carrier-protein] dehydratase (n-C12_1) | (R)-3-hydroxy-cis-dodec-5-enoyl-[acyl-carrier protein] => H2O + trans-3-cis-5-dodecenoyl-[acyl-carrier protein] | cytosol | 4.2.1.61 | - | -
enoyl-[acyl-carrier-protein] reductase (NADPH) (n-C12_1) | H+ + trans-3-cis-5-dodecenoyl-[acyl-carrier protein] + NADPH => NADP+ + cis-dodec-5-enoyl-[acyl-carrier protein] (n-C12_1) | cytosol | 1.3.1.10 | - | -
3-oxoacyl-[acyl-carrier-protein] synthase (n-C14_1) | H+ + Malonyl-[acyl-carrier protein] + cis-dodec-5-enoyl-[acyl-carrier protein] (n-C12_1) => CO2 + 3-oxo-cis-myristol-7-eoyl-[acyl-carrier protein] + acyl carrier protein | cytosol | 2.3.1.41 | - | -
3-oxoacyl-[acyl-carrier-protein] reductase (n-C14_1) | H+ + NADPH + 3-oxo-cis-myristol-7-eoyl-[acyl-carrier protein] => (R)-3-hydroxy-cis-myristol-7-eoyl-[acyl-carrier protein] + NADP+ | cytosol | 1.1.1.100 | - | -
3-hydroxyacyl-[acyl-carrier-protein] dehydratase (n-C14_1) | (R)-3-hydroxy-cis-myristol-7-eoyl-[acyl-carrier protein] => H2O + trans-3-cis-7-myristoleoyl-[acyl-carrier protein] | cytosol | 4.2.1.61 | - | -
enoyl-[acyl-carrier-protein] reductase (NADPH) (n-C14_1) | H+ + trans-3-cis-7-myristoleoyl-[acyl-carrier protein] + NADPH => NADP+ + cis-tetradec-7-enoyl-[acyl-carrier protein] (n-C14_1) | cytosol | 1.3.1.10 | - | -
3-oxoacyl-[acyl-carrier-protein] synthase (n-C16_1) | H+ + Malonyl-[acyl-carrier protein] + cis-tetradec-7-enoyl-[acyl-carrier protein] (n-C14_1) => CO2 + 3-oxo-cis-palm-9-eoyl-[acyl-carrier protein] + acyl carrier protein | cytosol | 2.3.1.41 | - | -
3-oxoacyl-[acyl-carrier-protein] reductase (n-C16_1) | H+ + NADPH + 3-oxo-cis-palm-9-eoyl-[acyl-carrier protein] => (R)-3-hydroxy-cis-palm-9-eoyl-[acyl-carrier protein] + NADP+ | cytosol | 1.1.1.100 | - | -
3-hydroxyacyl-[acyl-carrier-protein] dehydratase (n-C16_1) | (R)-3-hydroxy-cis-palm-9-eoyl-[acyl-carrier protein] => H2O + trans-3-cis-9-palmitoleoyl-[acyl-carrier protein] | cytosol | 4.2.1.61 | - | -
enoyl-[acyl-carrier-protein] reductase (NADPH) (n-C16_1) | H+ + trans-3-cis-9-palmitoleoyl-[acyl-carrier protein] + NADPH => NADP+ + cis-hexadec-9-enoyl-[acyl-carrier protein] (n-C16_1) | cytosol | 1.3.1.10 | - | -
3-oxoacyl-[acyl-carrier-protein] synthase (n-C18_1) | H+ + Malonyl-[acyl-carrier protein] + cis-hexadec-9-enoyl-[acyl-carrier protein] (n-C16_1) => CO2 + 3-oxo-cis-vacc-11-enoyl-[acyl-carrier protein] + acyl carrier protein | cytosol | 2.3.1.179 | - | -
3-oxoacyl-[acyl-carrier-protein] reductase (n-C18_1) | H+ + NADPH + 3-oxo-cis-vacc-11-enoyl-[acyl-carrier protein] => (R)-3-hydroxy-cis-vacc-11-enoyl-[acyl-carrier protein] + NADP+ | cytosol | 1.1.1.100 | - | -
3-hydroxyacyl-[acyl-carrier-protein] dehydratase (n-C18_1) | (R)-3-hydroxy-cis-vacc-11-enoyl-[acyl-carrier protein] => H2O + trans-3-cis-11-vacceoyl-[acyl-carrier protein] | cytosol | 4.2.1.61 | - | -
enoyl-[acyl-carrier-protein] reductase (NADPH) (n-C18_1) | H+ + trans-3-cis-11-vacceoyl-[acyl-carrier protein] + NADPH => NADP+ + cis-octadec-11-enoyl-[acyl-carrier protein] (n-C18_1) | cytosol | 1.3.1.10 | - | -
D-alanine-D-alanine ligase (reversible) | ATP + 2 D-Alanine <=> ADP + H+ + Phosphate + D-Alanyl-D-alanine | cytosol | 6.3.2.4 | - | -
UDP-N-acetylmuramoyl-L-alanyl-D-glutamyl-meso-2,6-diaminopimeloyl-D-alanyl-D-alanine synthetase | ATP + D-Alanyl-D-alanine + UDP-N-acetylmuramoyl-L-alanyl-D-gamma-glutamyl-meso-2,6-diaminopimelate => ADP + H+ + Phosphate + UDP-N-acetylmuramoyl-L-alanyl-D-glutamyl-meso-2,6-diaminopimeloyl-D-alanyl-D-alanine | cytosol | 6.3.2.10 | - | -
phospho-N-acetylmuramoyl-pentapeptide-transferase (meso-2,6-diaminopimelate) | Undecaprenyl phosphate + UDP-N-acetylmuramoyl-L-alanyl-D-glutamyl-meso-2,6-diaminopimeloyl-D-alanyl-D-alanine => UMP + Undecaprenyl-diphospho-N-acetylmuramoyl-L-alanyl-D-glutamyl-meso-2,6-diaminopimeloyl-D-alanyl-D-alanine | cytosol | 2.7.8.13 | - | -
UDP-N-acetylglucosamine-N-acetylmuramyl-(pentapeptide)pyrophosphoryl-undecaprenol N-acetylglucosamine transferase | Undecaprenyl-diphospho-N-acetylmuramoyl-L-alanyl-D-glutamyl-meso-2,6-diaminopimeloyl-D-alanyl-D-alanine + UDP-N-acetyl-D-glucosamine => H+ + UDP + Undecaprenyl-diphospho-N-acetylmuramoyl-(N-acetylglucosamine)-L-ala-D-glu-meso-2,6-diaminopimeloyl-D-ala-D-ala | cytosol | 2.4.1.227 | - | -
mannose-1-phosphate guanylyltransferase(GDP) | H+ + GDP + D-Mannose 1-phosphate => Phosphate + GDP-D-mannose | cytosol | 2.7.7.22 | - | -
GDP-D-mannose dehydratase | GDP-D-mannose => H2O + GDP-4-dehydro-6-deoxy-D-mannose | cytosol | 4.2.1.47 | - | -
undecaprenyl-diphosphatase | H2O + Undecaprenyl diphosphate => H+ + Phosphate + Undecaprenyl phosphate | cytosol | - | - | -
glucose-1-phosphate thymidylyltransferase | H+ + dTTP + D-Glucose 1-phosphate => Diphosphate + dTDPglucose | cytosol | 2.7.7.24 | - | -
dTDPglucose 4,6-dehydratase | dTDPglucose => H2O + dTDP-4-dehydro-6-deoxy-D-glucose | cytosol | 4.2.1.46 | - | -
dTDP-4-dehydrorhamnose 3,5-epimerase | dTDP-4-dehydro-6-deoxy-D-glucose => dTDP-4-dehydro-6-deoxy-L-mannose | cytosol | 5.1.3.13 | - | -
dTDP-4-dehydrorhamnose reductase | H+ + NADPH + dTDP-4-dehydro-6-deoxy-L-mannose => NADP+ + dTDP-L-rhamnose | cytosol | 1.1.1.133 | - | -
myo-inositol 1-phosphatase | H2O + 1D-myo-Inositol 1-phosphate => Phosphate + myo-Inositol | cytosol | 3.1.3.25 | - | -
glucosamine-1-phosphate N-acetyltransferase | Acetyl-CoA + D-Glucosamine 1-phosphate => H+ + CoA + N-Acetyl-D-glucosamine 1-phosphate | cytosol | 2.3.1.157, 2.3.1.4 | - | -
UDP-N-acetylglucosamine diphosphorylase | H+ + UTP + N-Acetyl-D-glucosamine 1-phosphate => Diphosphate + UDP-N-acetyl-D-glucosamine | cytosol | 2.7.7.23 | - | -
UDP-N-acetylglucosamine 1-carboxyvinyltransferase | Phosphoenolpyruvate + UDP-N-acetyl-D-glucosamine => Phosphate + UDP-N-acetyl-3-O-(1-carboxyvinyl)-D-glucosamine | cytosol | 2.5.1.7 | - | -
UDP-N-acetylenolpyruvoylglucosamine reductase | H+ + NADPH + UDP-N-acetyl-3-O-(1-carboxyvinyl)-D-glucosamine => NADP+ + UDP-N-acetylmuramate | cytosol | 1.3.1.98 | - | -
UDP-N-acetylmuramoyl-L-alanine synthetase | ATP + L-Alanine + UDP-N-acetylmuramate => ADP + H+ + Phosphate + UDP-N-acetylmuramoyl-L-alanine | cytosol | 6.3.2.8 | - | -
UDP-N-acetylmuramoyl-L-alanyl-D-glutamate synthetase | ATP + D-Glutamate + UDP-N-acetylmuramoyl-L-alanine => ADP + H+ + Phosphate + UDP-N-acetylmuramoyl-L-alanyl-D-glutamate | cytosol | 6.3.2.9 | - | -
UDP-N-acetylmuramoyl-L-alanyl-D-glutamyl-meso-2,6-diaminopimelate synthetase | ATP + meso-2,6-Diaminoheptanedioate + UDP-N-acetylmuramoyl-L-alanyl-D-glutamate => ADP + H+ + Phosphate + UDP-N-acetylmuramoyl-L-alanyl-D-gamma-glutamyl-meso-2,6-diaminopimelate | cytosol | 6.3.2.13 | - | -